Reactions with no subsystem in Pseudomonas putida KT2440
Subsystem of P.put_malonate (SBGlab/introduccion_a_FLYCOP), a genome-scale metabolic model of Pseudomonas putida KT2440. It holds 18 reactions and 24 genes.

reaction | equation | compartment | EC | gene rule | PMID
Catalase  periplasm | 2 Hydrogen peroxide => 2 H2O + O2 | periplasm | - | PP_0481 or PP_2887 | -
Dihydromonapterin reductase | Dihydromonapterin + H+ + NADH => NAD+ + Tetrahydromonapterin | cytosol | - | PP_2432 | -
Acyl-CoA synthetase (7:0) | ATP + CoA + Heptanoate => AMP + Heptanoyl-COA + Diphosphate | cytosol | - | PP_4549 or PP_4550 | -
Carboxylic acid dissociation | H+ + Bicarbonate <=> Carbonic acid | cytosol | - | PP_s0001 | -
NADH peroxidase | H+ + Hydrogen peroxide + NADH => 2 H2O + NAD+ | cytosol | 1.11.1.1 | PP_2439 and PP_2440 | -
Urate oxidase | H2O + O2 + Urate => H+ + Hydrogen peroxide + 5-Hydroxyisourate | cytosol | - | PP_3099 | -
Hydroxyisourate hydrolase | H2O + 5-Hydroxyisourate <=> 5-Hydroxy-2-oxo-4-ureido-2,5-dihydro-1H-imidazole-5-carboxylate | cytosol | - | PP_4285 | -
5-Hydroxy-2-oxo-4-ureido-2,5-dihydro-1H-imidazole-5-carboxylate decarboxylase, spontaneous | H+ + 5-Hydroxy-2-oxo-4-ureido-2,5-dihydro-1H-imidazole-5-carboxylate => Allantoin + CO2 | cytosol | - | PP_4287 | -
L Aminoacid acyltransferase | Acetyl-CoA + Methionine sulfoximine => CoA + H+ + N Acetylmethionine sulfoximine | cytosol | - | PP_4846 | -
L Phosphinothricin N acyltransferase | Acetyl-CoA + L Phosphinothricin => CoA + H+ + N Acetylphosphinothricin | cytosol | - | PP_1924 | -
Phosphoadenylyl selenate reductase  thioredoxin | 3'-Phosphoadenylylselenate + Reduced thioredoxin => 2 H+ + Adenosine 3',5'-bisphosphate + Selenite + Oxidized thioredoxin | cytosol | - | (PP_2328 and PP_5215) or (PP_2328 and PP_5069) or (PP_2328 and PP_0510) | -
Alcohol dehydrogenase  forward rxn  ethanol   acetaldehyde | Ethanol + Pyrroloquinoline-quinone => Acetaldehyde + Reduced pyrroloquinoline-quinone | periplasm | - | PP_2674 | -
DsbC:glutathione thiotransferase | Protein disulfide isomerase II (oxidized) + 2 Reduced glutathione => Protein disulfide isomerase II (reduced) + Oxidized glutathione | periplasm | - | PP_1469 | -
DsbD reductase | Fused thiol:disulfide interchange protein (oxidized) + Reduced thioredoxin => Fused thiol:disulfide interchange protein (reduced) + Oxidized thioredoxin | cytosol | - | (PP_0561 and PP_5215) or (PP_0561 and PP_0510) or (PP_0561 and PP_5069) or (PP_4235 and PP_5215) or (PP_4235 and PP_0510) or (PP_4235 and PP_5069) | -
DsbG:glutathione thiotransferase | Periplasmic disulfide isomerase/thiol-disulphide oxidase (oxidized) + 2 Reduced glutathione => Periplasmic disulfide isomerase/thiol-disulphide oxidase (reduced) + Oxidized glutathione | periplasm | - | PP_4237 | -
malonyl-CoA thioesterase | H2O + Malonyl CoA => CoA + H+ + Malonate | cytosol | - | - | -
Glutaredoxin reductase | Glutaredoxin (oxidized) + 2 Reduced glutathione => Glutaredoxin (reduced) + Oxidized glutathione | cytosol | 1.8.4.2 | PP_5054 or PP_2958 | -
Phosphoadenylyl selenate reductase  glutaredoxin | 3'-Phosphoadenylylselenate + Glutaredoxin (reduced) => 2 H+ + Glutaredoxin (oxidized) + Adenosine 3',5'-bisphosphate + Selenite | cytosol | - | (PP_2328 and PP_2958) or (PP_2328 and PP_5054) | -

Genes: PP_0481, PP_2887, PP_2432, PP_4549, PP_4550, PP_5054, PP_2958, PP_s0001, PP_4285, PP_2439, PP_2440, PP_4287, PP_3099, PP_4846, PP_1924, PP_2328, PP_5215, PP_5069, PP_0510, PP_2674, PP_1469, PP_0561, PP_4235, PP_4237